1316254.3 (emmamglass/Bacterial_Pathogens_GENRE_Database): Chloroalkane and chloroalkene degradation
Organism: Veillonella parvula HSIVP1
4 reactions and 3 genes.
The model file names no subsystems; reactions are grouped by the subsystem or pathway that their identifiers have in BiGG, VMH, KEGG or MetaCyc, so a group may be only a fragment of its pathway.
Identifiers like vpr:Vpar_1382 are KEGG genes, often of other species, which seem to stand in for this genome's matching genes.

- 2-Chloroethanal + H2O + NAD <=> Chloroacetic acid + NADH + 2 H+ in the cytosol. Chloroacetaldehyde:NAD+ oxidoreductase (EC 1.2.1.-, 1.2.1.3), encoded by vpr:Vpar_1382.
- Ethyne + H2O + ATP + H+ + Reducedferredoxin <=> Ethylene + ADP + Phosphate + Oxidizedferredoxin in the cytosol. Reduced Ferredoxin:Acetylene Oxidoreductase (Atp-Hydrolysing) (EC 1.18.6.1), encoded by rpe:RPE_3190.
- cis-3-Chloro-2-propene-1-ol + NAD <=> NADH + H+ + cis-3-Chloroallyl aldehyde in the cytosol. cis-3-Chloro-2-propene-1-ol:NAD+ oxidoreductase (EC 1.1.1.1), encoded by toc:Toce_0214.
- cis-3-Chloroallyl aldehyde + H2O => cis-3-Chloroacrylic acid + 3 H+ in the cytosol. rxn06890 (EC 1.2.1.3), encoded by vpr:Vpar_1382.